AGORA2 Streptococcus parasanguinis F0405, a genome-scale metabolic model of Streptococcus parasanguinis F0405: subsystems with one or two reactions

Benzoate degradation
- 2-Hydroxymuconate ⇌ 4-Oxalocrotonate in the cytosol. 4-oxalocrotonate tautomerase (EC 5.3.2.6), encoded by HMPREF9626_RS00280.
- 2-Carboxy-2,5-dihydro-5-oxofuran-2-acetate + H+ → 5-Oxo-4,5-dihydrofuran-2-acetate + CO2 in the cytosol. 4-carboxymuconolactone decarboxylase (EC 4.1.1.44), encoded by WP_003002308.1.

Zeatin biosynthesis
- ATP + Dimethylallyl diphosphate + H+ ⇌ Isopentenyladenosine-5-triphosphate + Diphosphate in the cytosol. 2-Isopentenyl-diphosphate:ATP delta2-isopentenyltransferase, encoded by WP_003004351.1 or HMPREF9626_RS07085.
- ADP + Dimethylallyl diphosphate + H+ ⇌ Isopnetenyladenosine-5-diphosphate + Diphosphate in the cytosol. 2-Isopentenyl-diphosphate:ADP delta2-isopentenyltransferase, encoded by HMPREF9626_RS07085 or WP_003004351.1.

Carbon fixation pathways in prokaryotes
- 3-hydroxypropanoyl-CoA(4-) ⇌ H2O + acryloyl-CoA(4-) in the cytosol. 3-Hydroxypropionyl-CoA hydro-lyase, encoded by WP_037608326.1.

Aminobenzoate degradation
- 4-nitrophenyl phosphate(2-) + H2O → H+ + phosphate + 4-Hydroxynitrobenzene, p-Nitrophenol in the cytosol. 4-Nitrophenyl phosphate phosphohydrolase (EC 3.1.3.1, 3.1.3.2, 3.1.3.41), encoded by WP_003003692.1.

Steroid metabolism
- Acetyl-CoA + cortisol ⇌ CoA + Hydrocortisone acetate in the cytosol. Acetyl-CoA:cortisol O-acetyltransferase, encoded by WP_003004527.1.

Biotin metabolism
- Holocarboxylase (biotin covalent bound to Lys residue of apoC) + ATP + Bicarbonate → ADP + Carboxybiotin-carboxyl-carrier protein + H+ + phosphate in the cytosol. biotin-carboxyl-carrier-protein:carbon-dioxide ligase (ADP-forming), encoded by (HMPREF9626_RS06390 and HMPREF9626_RS06400 and HMPREF9626_RS04440 and unknown gene) or WP_004219451.1.

Atrazine degradation
- Biuret + H2O ⇌ Allophanate + Ammonium in the cytosol. biuret amidohydrolase, encoded by HMPREF9626_RS09005 or WP_003004253.1 or HMPREF9626_RS07605 or WP_023918995.1.
- Biuret + H2O + H+ ⇌ CO2 + Ammonium + Urea in the cytosol. Biuret amidohydrolase, encoded by WP_023918995.1 or HMPREF9626_RS07605 or WP_003004253.1 or HMPREF9626_RS09005.

C5-branched dibasic acid metabolism
- (3S)-Citryl-CoA ⇌ Acetyl-CoA + H+ + Oxaloacetate in the cytosol. (3S)-citryl-CoA oxaloacetate-lyase (acetyl-CoA-forming), encoded by HMPREF9626_RS08735 or WP_003005713.1 or HMPREF9626_RS08730.
- 2-Oxobutanoate + CO2 ⇌ H+ + Methyloxaloacetate in the cytosol. methyloxaloacetate carboxy-lyase (2-oxobutanoate-forming), encoded by WP_003005454.1 or HMPREF9626_RS08495.

Toluene degradation
- 4-Methylmuconolactone ⇌ 3-Methylmuconolactone in the cytosol. 4-Carboxymethyl-4-methylbut-2-en-1,4-olide methylmutase, encoded by WP_003015335.1.

Glyoxylate and dicarboxylate metabolism
- 3-Ethylmalate + CoA + H+ ⇌ Butanoyl-CoA + glyoxylate + H2O in the cytosol. 3-Ethylmalate glyoxylate-lyase (CoA-butanoylating), encoded by WP_003005471.1 or WP_003005080.1.
- 2-phosphonatoglycolate(3-) + H2O → glycolate + phosphate in the cytosol. Phosphoglycolate Phosphatase (EC 3.1.3.18), encoded by HMPREF9626_RS01245 or HMPREF9626_RS01795 or WP_003002091.1 or WP_003002086.1.

Citric acid cycle
- 2-Demethylmenaquinol 8 + Fumarate → 2-Demethylmenaquinone 8 + Succinate in the cytosol. fumarate reductase (EC 1.3.99.1), no gene assigned.

Ascorbate and aldarate metabolism
- D-Galactarate → 5-Dehydro-4-deoxy-D-glucarate + H2O in the cytosol. galactarate dehydratase (EC 4.2.1.42), encoded by WP_003002700.1 or HMPREF9626_RS04285.
- L-gulono-1,4-lactone + H2O ⇌ L-gulonate + H+ in the cytosol. L-Gulono-1,4-lactone lactonohydrolase, encoded by WP_003002186.1.

tRNA Charging
- L-Glutamyl-tRNA(Glu) + H+ + NADPH → L-Glutamate 1-semialdehyde + NADP+ + tRNA (Glu) in the cytosol. glutamyl-tRNA reductase (EC 1.2.1.70), no gene assigned.
- ATP + L-glutamate + tRNA (Glu) → AMP + L-Glutamyl-tRNA(Glu) + Diphosphate in the cytosol. Glutamyl-tRNA synthetase (EC 6.1.1.17), encoded by HMPREF9626_RS04795.

Geraniol degradation
- H2O + NAD+ + trans-Citral ⇌ Geranic acid + 2 H+ + NADH in the cytosol. geranial:NAD+ oxidoreductase, encoded by WP_003001372.1 or HMPREF9626_RS00050.
- 3-Hydroxy-3-(4-methylpent-3-en-1-yl)glutaryl-CoA ⇌ 7-Methyl-3-oxo-6-octenoyl-CoA + Acetate in the cytosol. 3-hydroxy-3-(4-methylpent-3-en-1-yl)glutaryl-CoA acetate-lyase, encoded by WP_003013855.1 or HMPREF9626_RS02295.

Glycosphingolipid metabolism
- gibberellin A1(1-) + H2O → GA2 + D-Galactose in the cytosol. Beta-Galactosidase (EC 3.2.1.23), encoded by WP_003002074.1 or HMPREF9626_RS02425 or HMPREF9626_RS01715 or WP_003002305.1.

Arachidonic acid metabolism
- 5(S)-HPETE(1-) + 2 Reduced glutathione → 5(S)-HETE + Oxidized glutathione + H2O in the cytosol. Glutathione Peroxidase (EC 1.11.1.9), encoded by WP_037615569.1.

Biosynthesis of siderophore group nonribosomal peptides
- H2O + Isochorismate → 2,3-Dihydro-2,3-dihydroxybenzoate + Pyruvate in the cytosol. isochorismatase (EC 3.3.2.1), encoded by WP_003005066.1 or HMPREF9626_RS03645 or WP_004219631.1 or WP_003003098.1.

Histone phosphorylation
- Protein serine ⇌ [Protein]-D-serine in the cytosol. [Protein]-L-serine epimerase, encoded by HMPREF9626_RS09390 or WP_003005309.1.
- ATP + Protein histidine → ADP + H+ + Protein N-pros-phosphohistidine in the cytosol. ATP:protein-L-histidine N(pi)-phosphotransferase, encoded by HMPREF9626_RS07075 or WP_003004202.1.

Limonene and pinene degradation
- cis-2-Methyl-5-isopropylhexa-2,5-dienal + H2O + NAD+ ⇌ cis-2-Methyl-5-isopropylhexa-2,5-dienoic acid + 2 H+ + NADH in the cytosol. cis-2-Methyl-5-isopropylhexa-2,5-dienal dehydrogenase, encoded by HMPREF9626_RS00050 or WP_003001372.1.
- H2O + NAD+ + trans-2-Methyl-5-isopropylhexa-2,5-dienal ⇌ 2 H+ + NADH + trans-2-Methyl-5-isopropylhexa-2,5-dienoic acid in the cytosol. trans-2-Methyl-5-isopropylhexa-2,5-dienal dehydrogenase, encoded by HMPREF9626_RS00050 or WP_003001372.1.

Primary amine metabolism
- H2O + N-Methyl-2-oxoglutaramate ⇌ 2-Oxoglutarate + methylammonium in the cytosol. N-Methyl-2-oxoglutaramate methylamidohydrolase, encoded by WP_004219548.1 or WP_003002372.1.

Unassigned
- H+ + Oxaloacetate → CO2 + Pyruvate in the cytosol. Oxaloacetate Decarboxylase (EC 1.1.1.38, 1.1.1.40, 4.1.1.-, 4.1.1.3), encoded by HMPREF9626_RS08495 or WP_003005454.1.
- ATP + D-glycerate → 3-Phospho-D-glycerate + ADP + H+ in the cytosol. ATP:(R)-Glycerate 3-Phosphotransferase Ec:2.7.1.31, encoded by HMPREF9626_RS04000 or HMPREF9626_RS03715 or HMPREF9626_RS07555 or WP_003002594.1.

Cyanoamino acid metabolism
- (Z)-Phenylacetaldehyde oxime ⇌ Benzyl cyanide + H2O in the cytosol. (Z)-phenylacetaldehyde-oxime hydro-lyase, encoded by HMPREF9626_RS09070 or WP_003005005.1.

Oxidative phosphorylation
- H2O + Diphosphate → H+ + 2 phosphate in the cytosol. Inorganic Diphosphatase (EC 3.6.1.1), encoded by WP_003005572.1 or HMPREF9626_RS09525.

Lipoate metabolism
- ATP + Lipoate ⇌ lipoyl-AMP(1-) + Diphosphate in the cytosol. RE1944 (EC 2.3.1.65), encoded by HMPREF9626_RS00150.

Isoquinoline alkaloid biosynthesis
- 1,2-Dehydroreticulinium + NADPH ⇌ NADP+ + (R)-Reticuline in the cytosol. (R)-reticuline:NADP+ oxidoreductase, encoded by WP_004219844.1.

Selenoamino acid metabolism
- H2O + Se-Adenosylselenohomocysteine → Adenosine + Selenohomocysteine in the cytosol. Se-Adenosylselenohomocysteine Hydrolase (EC 3.3.1.1), encoded by HMPREF9626_RS03645 or WP_004219631.1 or WP_003005066.1 or WP_003003098.1.

ROS detoxification
- 2 H+ + 2 superoxide → Hydrogen peroxide + O2 in the cytosol. Superoxide Dismutase (EC 1.15.1.1), encoded by HMPREF9626_RS02980.
- Hydrogen peroxide + Reduced thioredoxin → 2 H2O + Oxidized thioredoxin in the cytosol. hydrogen peroxide reductase (thioredoxin) (EC 1.11.1.7), encoded by HMPREF9626_RS07645 or HMPREF9626_RS04535 or WP_037615516.1 or WP_037615321.1.

Others
- ATP + Dephospho-CoA + H+ ⇌ Adenine + 2-(5-triphosphoribosyl)-3-dephospho-CoA in the cytosol. triphosphoribosyl-dephospho-CoA synthase, encoded by HMPREF9626_RS09565 or WP_003005519.1 or HMPREF9626_RS00825 or WP_003005574.1.
- H2O + Peptide-L-methionine + Oxidized thioredoxin ⇌ Peptide-L-methionine (R)-S-oxide + Reduced thioredoxin in the cytosol. Peptide-methionine thioredoxin-disulfide S-oxidoreductase, encoded by WP_004219819.1 or HMPREF9626_RS03565 or HMPREF9626_RS08625 or WP_003005255.1.

Taurine and hypotaurine metabolism
- H2O + Hypotaurine + NAD+ ⇌ H+ + NADH + Taurine in the cytosol. Hypotaurine:NAD+ Oxidoreductase, encoded by WP_003002673.1.

CoA catabolism
- N-[(R)-pantothenoyl]-L-cysteinate + ATP ⇌ N-((R)-4-Phosphopantothenoyl)-L-cysteine + ADP + H+ in the cytosol. ATP:Pantothenate 4-Phosphotransferase (EC 2.7.1.33), encoded by HMPREF9626_RS00575.

Bile acid synthesis
- NAD+ + 5beta-cholestane-3alpha,7alpha,26-triol ⇌ H+ + NADH + 3alpha,7alpha-dihydroxy-5beta-cholestan-26-al in the cytosol. Alcohol Dehydrogenase Bile Acid Biosynthesis, encoded by HMPREF9626_RS02355 or HMPREF9626_RS08795 or HMPREF9626_RS06440.